SRR9222073.asm1 (Gibbons-Lab/2021_microbiome_course_data): Reactions with no subsystem
Organism: an organism or community that the file does not name
36 reactions and 24 genes.

1. Aryl alcohol dehydrogenase (AALDH)
   NADH + Phenylacetaldehyde <-> NAD+ + Phenylethyl alcohol  (cytosol)

2. Acetyl diaminopimelate deacetylase (ADPDS)
   N6 Acetyl LL 2 6 diaminoheptanedioate + H2O + H+ -> LL-2,6-Diaminoheptanedioate + Acetate  (cytosol)
   Genes: k79_34_40

3. Metb1 (rev) (METB2)
   O Acetyl L homoserine + L-Cysteine <-> Acetate + L-Cystathionine + H+  (cytosol)

4. Phosphoadenylyl selenate reductase  thioredoxin (ADSELR)
   3'-Phosphoadenylylselenate + Reduced thioredoxin -> 2 H+ + Adenosine 3',5'-bisphosphate + Selenite + Oxidized thioredoxin  (cytosol)
   Genes: k79_110_9 or k79_124_166

5. Phosphoribosylaminoimidazole carboxylase (AIRCra)
   5-amino-1-(5-phospho-D-ribosyl)imidazole + ATP + CO2 + H2O -> 5-Carboxyamino-1-(5-phospho-D-ribosyl)imidazole + ADP + 2 H+ + Phosphate  (cytosol)
   Genes: k79_85_10

6. Phosphoribosylaminoimidazole carboxymutase (AIRCrb)
   5-Carboxyamino-1-(5-phospho-D-ribosyl)imidazole -> 5-amino-1-(5-phospho-D-ribosyl)imidazole-4-carboxylate  (cytosol)
   Genes: k79_85_11

7. CTP synthase (NH3) (CTPS1_2)
   ATP + Ammonia + UTP -> ADP + CTP + H+ + Phosphate  (cytosol)
   Genes: k79_38_1

8. Biomass reaction (Growth)
   0.000223 10-Formyltetrahydrofolate + 0.513689 L-Alanine + 0.000223 S-Adenosyl-L-methionine + 0.295792 L-Arginine + 0.241055 L-Asparagine + 0.241055 L-Aspartate + 54.1248 ATP + 0.005205 Calcium + 0.005205 Chloride + 0.000576 CoA + 0.0001 Co2+ + 0.133508 CTP + 0.000709 Copper + 0.09158 L-Cysteine + 0.026166 DATP + 0.027017 DCTP + 0.027017 DGTP + 0.026166 DTTP + 0.000223 FAD + 0.006715 Fe2+ + 0.007808 Iron (Fe3+) + 0.26316 L-Glutamine + 0.26316 L-Glutamate + 0.612638 Glycine + 0.215096 GTP + 48.6015 H2O + 0.094738 L-Histidine + 0.290529 L-Isoleucine + 0.195193 Potassium + 0.450531 L-Leucine + 0.343161 L-Lysine + 0.153686 L-Methionine + 0.008675 Magnesium + 0.000223 5,10-Methylenetetrahydrofolate + 0.000691 Manganese + 0.0001 Menaquinol 8 + 0.001831 NAD+ + 0.000447 NADP+ + 0.185265 L-Phenylalanine + 0.221055 L-Proline + 0.000223 Pyridoxal 5'-phosphate + 0.000223 Riboflavin C17H20N4O6 + 0.215792 L-Serine + 0.004338 Sulfate + 0.000223 5,6,7,8-Tetrahydrofolate + 0.000223 Thiamine diphosphate + 0.253687 L-Threonine + 0.056843 L-Tryptophan + 0.137896 L-Tyrosine + 0.1 Undecaprenyl-diphospho-N-acetylmuramoyl-(N-acetylglucosamine)-L-ala-D-glu-meso-2,6-diaminopimeloyl-D-ala-D-ala + 0.144104 UTP + 0.423162 L-Valine + 0.000341 Zinc -> 53.95 ADP + 53.95 H+ + 53.9457 Phosphate + 0.773903 Diphosphate  (cytosol)

9. 1 4 dihydroxy 2 naphthoate octaprenyltransferase (DHNAOT_1)
   1,4-Dihydroxy-2-naphthoate + NAD+ + All-trans-Octaprenyl diphosphate -> 2-Demethylmenaquinone 8 + CO2 + NADH + Diphosphate  (cytosol)

10. FGFT
   N2-Formyl-N1-(5-phospho-D-ribosyl)glycinamide + 2 H+ + 5,6,7,8-Tetrahydrofolate -> N1-(5-Phospho-D-ribosyl)glycinamide + H2O + 5,10-Methenyltetrahydrofolate  (cytosol)
   Genes: k79_85_5

11. Fumarate reductase NADH (FRDx)
   Fumarate + H+ + NADH -> NAD+ + Succinate  (cytosol)
   Genes: k79_80_62

12. Aldose 1 epimerase (GALM)
   D-Galactose <-> Alpha D galactose  (cytosol)

13. Galactokinase (GALK2)
   Alpha D galactose + ATP -> ADP + Alpha-D-Galactose 1-phosphate + H+  (cytosol)
   Genes: k79_56_50

14. Glutamine synthetase (GLNS_1)
   ATP + L-Glutamate + Ammonia -> ADP + L-Glutamine + Phosphate  (cytosol)
   Genes: k79_34_18

15. Glutamyl tRNA synthetase (GLUTRS_2)
   ATP + L-Glutamate + TRNA (Glu) -> AMP + L-Glutamyl-tRNA(Glu) + Diphosphate  (cytosol)
   Genes: k79_124_10

16. Glutaredoxin reductase (GRXR), EC 1.8.4.2
   Glutaredoxin (oxidized) + 2 Reduced glutathione -> Glutaredoxin (reduced) + Oxidized glutathione  (cytosol)
   MetaNetX MNXR100431

17. Carboxylic acid dissociation (H2CO3D2)
   H+ + Bicarbonate <-> Carbonic acid  (cytosol)
   Genes: none (spontaneous)
   MetaNetX MNXR138494

18. Hydroxymethylbilane synthase (HMBS_1)
   H2O + 4 Porphobilinogen -> 4 H+ + Hydroxymethylbilane + 4 Ammonia  (cytosol)
   Genes: k79_26_4

19. 2C-methyl-D-erythritol 2,4 cyclodiphosphate dehydratase (FRDX) (MECDPDH3_syn)
   2-C-methyl-D-erythritol 2,4-cyclodiphosphate + 2 Reduced ferredoxin + H+ -> 2 Oxidized ferredoxin + 1-hydroxy-2-methyl-2-(E)-butenyl 4-diphosphate + H2O  (cytosol)
   Genes: k79_26_90

20. NADH peroxidase (NADHPO), EC 1.11.1.1
   Hydrogen peroxide + H+ + NADH -> 2 H2O + NAD+  (cytosol)
   Genes: k79_100_1 or (k79_119_20 and k79_36_1)
   Rhea 18509, 18510; KEGG R00090; MetaNetX MNXR101879

21. Ferredoxin-Nitrite Reductase (NOR_syn_1)
   6 Reduced ferredoxin + 7 H+ + Nitrite -> 6 Oxidized ferredoxin + 2 H2O + Ammonia  (cytosol)
   Genes: k79_80_68

22. NADH oxidase (NOX), EC 1.6.3.1, 1.6.3.3
   H+ + NADH + O2 -> Hydrogen peroxide + NAD+  (cytosol)
   Genes: k79_100_1 or k79_124_173 or (k79_56_43 and k79_56_44)
   Rhea 11264, 11265; KEGG R07171; MetaNetX MNXR102010

23. Prenyl transferase (PREN)
   Farnesyl diphosphate + 4 Isopentenyl diphosphate -> All-trans-Heptaprenyl diphosphate + 4 Diphosphate  (cytosol)
   Genes: k79_97_77

24. Phosphoserine aminotransferase (PSTA)
   3-Phosphohydroxypyruvate + L-Glutamate <-> 2-Oxoglutarate + O-Phospho-L-serine  (cytosol)
   Genes: k79_85_2

25. O-phospho-L-serine phosphohydrolase (PSP_1)
   H2O + O-Phospho-L-serine -> Phosphate + L-Serine  (cytosol)

26. L-threonine deaminase (THRD_L_1)
   L-Threonine -> 2-Oxobutanoate + H+ + Ammonia  (cytosol)
   Genes: k79_124_15

27. Urease (UREA_1)
   H2O + Urea -> CO2 + 2 Ammonia  (cytosol)

28. Aromatic amino acid aminotransferase tyrosine (aratyr1)
   4-Methyl-2-oxopentanoate + L-Tyrosine <-> 3-(4-Hydroxyphenyl)pyruvate + L-Leucine  (cytosol)
   Genes: k79_11_50

29. Aromatic amino acid aminotransferase tyrosine (aratyr2)
   (S)-3-Methyl-2-oxopentanoate + L-Tyrosine <-> 3-(4-Hydroxyphenyl)pyruvate + L-Isoleucine  (cytosol)
   Genes: k79_11_50

30. Aromatic amino acid aminotransferase tyrosine (aratyr3)
   Phenylpyruvate + L-Tyrosine <-> 3-(4-Hydroxyphenyl)pyruvate + L-Phenylalanine  (cytosol)
   Genes: k79_11_50

31. Aromatic amino acid aminotransferase tyrosine (aratyr4)
   Indolepyruvate + L-Tyrosine <-> 3-(4-Hydroxyphenyl)pyruvate + L-Tryptophan  (cytosol)
   Genes: k79_11_50

32. Aromatic amino acid aminotransferase phenylalanine (araphe3)
   Indolepyruvate + L-Phenylalanine <-> Phenylpyruvate + L-Tryptophan  (cytosol)
   Genes: k79_11_50

33. Aromatic amino acid aminotransferase phenylalanine (araphe1)
   4-Methyl-2-oxopentanoate + L-Phenylalanine <-> L-Leucine + Phenylpyruvate  (cytosol)
   Genes: k79_11_50

34. Aromatic amino acid aminotransferase tryptophan (aratry1)
   4-Methyl-2-oxopentanoate + L-Tryptophan <-> Indolepyruvate + L-Leucine  (cytosol)
   Genes: k79_11_50

35. Aromatic amino acid aminotransferase tryptophan (aratry2)
   (S)-3-Methyl-2-oxopentanoate + L-Tryptophan <-> L-Isoleucine + Indolepyruvate  (cytosol)
   Genes: k79_11_50

36. Aromatic amino acid aminotransferase phenylalanine (araphe2)
   (S)-3-Methyl-2-oxopentanoate + L-Phenylalanine <-> L-Isoleucine + Phenylpyruvate  (cytosol)
   Genes: k79_11_50

Genes: k79_34_40, k79_110_9, k79_124_166, k79_85_10, k79_85_11, k79_38_1, k79_85_5, k79_80_62, k79_56_50, k79_34_18, k79_124_10, k79_26_4, k79_26_90, k79_100_1, k79_119_20, k79_36_1, k79_80_68, k79_124_173, k79_56_43, k79_56_44, k79_97_77, k79_85_2, k79_124_15, k79_11_50